A KEGG organism pathway
Organism: Enterobacter cloacae ECNIH2 (Prokaryotes > Bacteria > Enterobacteria > Enterobacter)
The steps and any description are KEGG's general ones. This genome's genes are matched to them by orthology.

Reactions:
  Daidzin => Daidzein. Daidzin + H2O <=> Daidzein + beta-D-Glucose (R13051, EC 3.2.1.21). Catalysed by beta-glucosidase: ECNIH2_15490.
  Genistin => Genistein. Genistin + H2O <=> Genistein + beta-D-Glucose (R13052, EC 3.2.1.21). Catalysed by beta-glucosidase: ECNIH2_15490.
  Isoquercitrin => Quercetin. Isoquercitrin + H2O <=> Quercetin + beta-D-Glucose (R13065, EC 3.2.1.21). Catalysed by beta-glucosidase: ECNIH2_15490.
  Naringenin 7-O-beta-D-glucoside => Naringenin. Naringenin 7-O-beta-D-glucoside + H2O <=> Naringenin + beta-D-Glucose (R13081, EC 3.2.1.21). Catalysed by beta-glucosidase: ECNIH2_15490.

The pathway described above: Degradation of flavonoids - Enterobacter cloacae ECNIH2
KEGG pathway ecle00946
Class: Metabolism > Biosynthesis of other secondary metabolites
